EMBL GEMs Streptomyces albus DSM 41398: Starch and sucrose metabolism
Organism: Streptomyces albus DSM 41398
3 reactions and 4 genes.
The model file names no subsystems; reactions are grouped by the subsystem or pathway that their identifiers have in BiGG, VMH, KEGG or MetaCyc, so a group may be only a fragment of its pathway.

1. Beta-glucosidase (BGLA), EC 3.2.1.74
   H2O + Cellobiose => 2 D-Glucose  (cytosol)
   Genes: WP_040258054.1 or WP_052482084.1

2. Maltose 6  phosphate glucosidase (MAL6PG), EC 3.2.1.122
   H2O + Maltose 6'-phosphate => D-Glucose 6-phosphate + D-Glucose  (cytosol)
   Genes: WP_040253728.1

3. Alpha glucosidase (MALT), EC 3.2.1.20
   H2O + Maltose => 2 D-Glucose  (cytosol)
   Genes: WP_040249432.1

Genes: WP_040258054.1, WP_052482084.1, WP_040253728.1, WP_040249432.1